GCA_009680455.1 (dienerlab/2026_strain_course): L-threonine biosynthesis
Organism: an organism or community that the file does not name
3 reactions and 1 gene.

1. ATP:L-homoserine O-phosphotransferase, EC 2.7.1.39
   ATP + L-Homoserine => H+ + ADP + O-Phospho-L-homoserine  (cytosol)

2. O-phospho-L-homoserine phosphate-lyase (adding water;L-threonine-forming), EC 4.2.3.1
   H2O + O-Phospho-L-homoserine <=> Phosphate + L-Threonine  (cytosol)
   Genes: WKRD01000002_1_226

3. O-Phospho-4-hydroxy-L-threonine phospho-lyase (adding water), EC 4.2.3.1
   H2O + 4-(Phosphonooxy)-threonine <=> Phosphate + 4-Hydroxy-L-threonine  (cytosol)
   Genes: WKRD01000002_1_226